One subsystem of EMBL GEMs Arthrobacter crystallopoietes DSM 20117, a genome-scale metabolic model of Arthrobacter crystallopoietes DSM 20117: 20 reactions and 25 genes.
The model file names no subsystems; reactions are grouped by the subsystem or pathway that their identifiers have in BiGG, VMH, KEGG or MetaCyc, so a group may be only a fragment of its pathway.

reaction | equation | compartment | EC | gene rule | PMID
Adenylosuccinate synthase | L-Aspartate + GTP + IMP => N6-(1,2-Dicarboxyethyl)-AMP + GDP + 2 H+ + Phosphate | cytosol | 6.3.4.4 | WP_074700128.1 | -
Adenylsuccinate lyase | N6-(1,2-Dicarboxyethyl)-AMP <=> AMP + Fumarate | cytosol | 4.3.2.2 | WP_074700623.1 | -
Adenylosuccinate lyase | (S)-2-[5-Amino-1-(5-phospho-D-ribosyl)imidazole-4-carboxamido]succinate <=> 5-Amino-1-(5-Phospho-D-ribosyl)imidazole-4-carboxamide + Fumarate | cytosol | 4.3.2.2 | WP_074700623.1 | -
Phosphoribosylaminoimidazolecarboxamide formyltransferase | 10-Formyltetrahydrofolate + 5-Amino-1-(5-Phospho-D-ribosyl)imidazole-4-carboxamide <=> 5-Formamido-1-(5-phospho-D-ribosyl)imidazole-4-carboxamide + 5,6,7,8-Tetrahydrofolate | cytosol | 2.1.2.3 | WP_074699303.1 | -
IMP cyclohydrolase | H2O + IMP <=> 5-Formamido-1-(5-phospho-D-ribosyl)imidazole-4-carboxamide | cytosol | 3.5.4.10 | WP_074699303.1 | -
Phosphoribosylglycinamide formyltransferase | 10-Formyltetrahydrofolate + N1-(5-Phospho-D-ribosyl)glycinamide <=> N2-Formyl-N1-(5-phospho-D-ribosyl)glycinamide + H+ + 5,6,7,8-Tetrahydrofolate | cytosol | 2.1.2.2 | WP_074699306.1 | -
Phosphoribosylformylglycinamidine synthase | ATP + N2-Formyl-N1-(5-phospho-D-ribosyl)glycinamide + L-Glutamine + H2O => ADP + 2-(Formamido)-N1-(5-phospho-D-ribosyl)acetamidine + L-Glutamate + H+ + Phosphate | cytosol | 6.3.5.3 | WP_074700106.1 and WP_074703121.1 | -
Phosphoribosylaminoimidazole synthase | ATP + 2-(Formamido)-N1-(5-phospho-D-ribosyl)acetamidine => ADP + 5-amino-1-(5-phospho-D-ribosyl)imidazole + 2 H+ + Phosphate | cytosol | 6.3.3.1 | WP_074701080.1 | -
Aspartate carbamoyltransferase | L-Aspartate + Carbamoyl phosphate => N-Carbamoyl-L-aspartate + H+ + Phosphate | cytosol | 2.1.3.2 | WP_074702259.1 | -
Dihydroorotase | (S)-Dihydroorotate + H2O <=> N-Carbamoyl-L-aspartate + H+ | cytosol | 3.5.2.3 | WP_074702260.1 | -
CTP synthase (glutamine) | ATP + L-Glutamine + H2O + UTP => ADP + CTP + L-Glutamate + 2 H+ + Phosphate | cytosol | 6.3.4.2 | WP_074703446.1 | -
Dihydoorotic acid dehydrogenase (quinone8) | (S)-Dihydroorotate + Ubiquinone-8 => Orotate + Ubiquinol-8 | cytosol | - | WP_074702329.1 | -
Orotate phosphoribosyltransferase | Orotidine 5'-phosphate + Diphosphate <=> Orotate + 5-Phospho-alpha-D-ribose 1-diphosphate | cytosol | 2.4.2.10 | WP_074700137.1 | -
Glutamine phosphoribosyldiphosphate amidotransferase | L-Glutamine + H2O + 5-Phospho-alpha-D-ribose 1-diphosphate => L-Glutamate + Diphosphate + 5-Phospho-beta-D-ribosylamine | cytosol | 2.4.2.14 | WP_074701081.1 or WP_074702683.1 | -
Phosphoribosylglycinamide synthase | ATP + Glycine + 5-Phospho-beta-D-ribosylamine <=> ADP + N1-(5-Phospho-D-ribosyl)glycinamide + H+ + Phosphate | cytosol | 6.3.4.13 | WP_074701085.1 | -
Dihydroorotic acid (menaquinone-8) | (S)-Dihydroorotate + Menaquinone 8 => Menaquinol 8 + Orotate | cytosol | - | WP_074702329.1 | -
IMP dehydrogenase | H2O + IMP + NAD+ => H+ + NADH + Xanthosine 5'-phosphate | cytosol | 1.1.1.205 | WP_074701399.1 or WP_074702400.1 or WP_074703215.1 or WP_074703593.1 or (WP_074701396.1 and WP_074701399.1 and WP_074701642.1) | -
GMP synthase | ATP + L-Glutamine + H2O + Xanthosine 5'-phosphate => AMP + L-Glutamate + GMP + 2 H+ + Diphosphate | cytosol | 6.3.5.2 | WP_074701403.1 or WP_074702029.1 | -
Orotidine-5'-phosphate decarboxylase | H+ + Orotidine 5'-phosphate => CO2 + UMP | cytosol | 4.1.1.23 | WP_074702266.1 | -
Phosphoribosylaminoimidazolesuccinocarboxamide synthase | 5-amino-1-(5-phospho-D-ribosyl)imidazole-4-carboxylate + L-Aspartate + ATP => (S)-2-[5-Amino-1-(5-phospho-D-ribosyl)imidazole-4-carboxamido]succinate + ADP + H+ + Phosphate | cytosol | 6.3.2.6 | WP_074701086.1 | -

Subsystem: Purine and Pyrimidine Biosynthesis